Fatty acid elongation in an organism or community that the file does not name
Subsystem of KG1 (YunliEricHsieh/IMIC), a genome-scale metabolic model of an organism or community that the file does not name. It holds 13 reactions and 9 genes.
The model file names no subsystems; reactions are grouped by the subsystem or pathway that their identifiers have in BiGG, VMH, KEGG or MetaCyc, so a group may be only a fragment of its pathway.

1. (S)-3-Hydroxyhexadecanoyl-CoA hydro-lyase (rxn03240_c0), EC 4.2.1.74, 4.2.1.17
   (S)-3-Hydroxyhexadecanoyl-CoA <=> H2O + (2E)-Hexadecenoyl-CoA  (cytosol)
   Genes: gene-HLX43_12840 and gene-HLX43_08820 and gene-HLX43_12845

2. (S)-Hydroxyhexanoyl-CoA:NAD+ oxidoreductase (rxn03249_c0), EC 1.1.1.211, 1.1.1.35
   NAD + (S)-Hydroxyhexanoyl-CoA <=> NADH + H+ + 3-Oxohexanoyl-CoA  (cytosol)
   Genes: gene-HLX43_11275 and gene-HLX43_06495

3. butanoyl-CoA:acetyl-CoA C-butanoyltransferase (rxn00874_c0), EC 2.3.1.16, 2.3.1.9
   Acetyl-CoA + Butyryl-CoA <=> CoA + 3-Oxohexanoyl-CoA  (cytosol)
   Genes: (gene-HLX43_11280 and gene-HLX43_07670 and gene-HLX43_02320) or gene-HLX43_02740 or (gene-HLX43_11280 and gene-HLX43_07670)

4. (S)-Hydroxyhexanoyl-CoA hydro-lyase (rxn03250_c0), EC 4.2.1.74, 4.2.1.-, 4.2.1.17
   (S)-Hydroxyhexanoyl-CoA <=> H2O + (2E)-Hexenoyl-CoA  (cytosol)
   Genes: gene-HLX43_08820 and gene-HLX43_12840 and gene-HLX43_12845

5. Hexanoyl-CoA:acetyl-CoA C-acyltransferase (rxn03248_c0), EC 2.3.1.16
   Acetyl-CoA + Hexanoyl-CoA <=> CoA + 3-Oxooctanoyl-CoA  (cytosol)
   Genes: (gene-HLX43_11280 and gene-HLX43_07670) or gene-HLX43_02740

6. (S)-Hydroxydecanoyl-CoA hydro-lyase (rxn03245_c0), EC 4.2.1.74, 4.2.1.17
   (S)-Hydroxydecanoyl-CoA <=> H2O + (2E)-Decenoyl-CoA  (cytosol)
   Genes: gene-HLX43_08820 and gene-HLX43_12840 and gene-HLX43_12845

7. (S)-3-Hydroxydodecanoyl-CoA hydro-lyase (rxn02911_c0), EC 4.2.1.74, 4.2.1.17
   (S)-3-Hydroxydodecanoyl-CoA <=> H2O + (2E)-Dodecenoyl-CoA  (cytosol)
   Genes: gene-HLX43_12840 and gene-HLX43_08820 and gene-HLX43_12845

8. Octanoyl-CoA:acetyl-CoA C-acyltransferase (rxn02680_c0), EC 2.3.1.16
   Acetyl-CoA + Octanoyl-CoA <=> CoA + 3-Oxodecanoyl-CoA  (cytosol)
   Genes: (gene-HLX43_11280 and gene-HLX43_07670) or (gene-HLX43_11280 and gene-HLX43_07670) or gene-HLX43_02740

9. myristoyl-CoA:acetylCoA C-myristoyltransferase (rxn02804_c0), EC 2.3.1.16, 2.3.1.155
   Acetyl-CoA + Myristoyl-CoA <=> CoA + 3-Oxopalmitoyl-CoA  (cytosol)
   Genes: (gene-HLX43_11280 and gene-HLX43_07670) or gene-HLX43_02740

10. (S)-Hydroxyoctanoyl-CoA hydro-lyase (rxn03247_c0), EC 4.2.1.74, 4.2.1.17
   (S)-Hydroxyoctanoyl-CoA <=> H2O + (2E)-Octenoyl-CoA  (cytosol)
   Genes: gene-HLX43_12840 and gene-HLX43_08820 and gene-HLX43_12845

11. Decanoyl-CoA:acetyl-CoA C-acyltransferase (rxn03243_c0), EC 2.3.1.16
   Acetyl-CoA + Decanoyl-CoA <=> CoA + 3-Oxododecanoyl-CoA  (cytosol)
   Genes: (gene-HLX43_07670 and gene-HLX43_11280) or (gene-HLX43_07670 and gene-HLX43_11280) or gene-HLX43_02740

12. (S)-3-Hydroxytetradecanoyl-CoA hydro-lyase (rxn03241_c0), EC 4.2.1.74, 4.2.1.17
   (S)-3-Hydroxytetradecanoyl-CoA <=> H2O + (2E)-Tetradecenoyl-CoA  (cytosol)
   Genes: gene-HLX43_08820 and gene-HLX43_12840 and gene-HLX43_12845

13. Lauroyl-CoA:acetyl-CoA C-acyltransferase (rxn06510_c0), EC 2.3.1.16
   Acetyl-CoA + Lauroyl-CoA <=> CoA + 3-Oxotetradecanoyl-CoA  (cytosol)
   Genes: (gene-HLX43_11280 and gene-HLX43_07670) or (gene-HLX43_11280 and gene-HLX43_07670)

Genes: gene-HLX43_12840, gene-HLX43_08820, gene-HLX43_12845, gene-HLX43_11275, gene-HLX43_06495, gene-HLX43_11280, gene-HLX43_07670, gene-HLX43_02320, gene-HLX43_02740